AGORA2 Sarcina nov ERR2221238: Galactose metabolism
Organism: Sarcina nov ERR2221238
5 reactions and 12 genes.

- D-Glucose 1-phosphate + proton + UTP <=> Diphosphate + UDPglucose in the cytosol. UTP-Glucose-1-Phosphate Uridylyltransferase (EC 2.7.7.9), encoded by ERR2221238.contigs.RAST.CDS.2296 or ERR2221238.contigs.RAST.CDS.2263. MetaNetX MNXR69105.
- UDPglucose <=> UDP-D-galactose(2-) in the cytosol. UDPglucose 4-Epimerase (EC 5.1.3.2), encoded by ERR2221238.contigs.RAST.CDS.2278. KEGG R00291; MetaNetX MNXR105057.
- D-galactopyranose 1-phosphate + proton + UTP <=> Diphosphate + UDP-D-galactose(2-) in the cytosol. Galactose-1-Phosphate Uridylyltransferase (EC 2.7.7.10, 2.7.7.64), encoded by ERR2221238.contigs.RAST.CDS.1557. Rhea 14212; KEGG R00502; MetaNetX MNXR100014.
- Water + Lactose => D-Galactose + D-glucose in the cytosol. b-galactosidase (EC 3.2.1.23), encoded by ERR2221238.contigs.RAST.CDS.2260 or ERR2221238.contigs.RAST.CDS.1903 or ERR2221238.contigs.RAST.CDS.2404 or ERR2221238.contigs.RAST.CDS.3047 or ERR2221238.contigs.RAST.CDS.1886 or ERR2221238.contigs.RAST.CDS.2692 or ERR2221238.contigs.RAST.CDS.419. MetaNetX MNXR93705.
- ATP + D-Galactose => ADP + D-galactopyranose 1-phosphate + proton in the cytosol. Galactokinase (EC 2.7.1.6), encoded by ERR2221238.contigs.RAST.CDS.1556. MetaNetX MNXR32659.